One subsystem of Lactobacillus sp. UBA5800 (Tjmoutinho/Lactobacillus), a genome-scale metabolic model of Lactobacillus sp. UBA5800: 3 reactions.
The model file names no subsystems; reactions are grouped by the subsystem or pathway that their identifiers have in BiGG, VMH, KEGG or MetaCyc, so a group may be only a fragment of its pathway.

- L-2-Amino-6-oxopimelate => H2O + H+ + tetrahydrodipicolinate in the cytosol. rxn03012 (EC 3.5.99.-), no gene assigned.
- ATP + meso-2,6-Diaminopimelate + UDP-N-acetylmuramoyl-L-alanyl-D-glutamate => ADP + Phosphate + H+ + UDP-N-acetylmuramoyl-L-alanyl-D-gamma-glutamyl-meso-2-6-diaminopimelate in the cytosol. UDP-N-acetylmuramoyl-L-alanyl-D-glutamate:(L)-meso-2,6-diaminoheptanedioate gamma-ligase (ADP-forming) (EC 6.3.2.13), no gene assigned.
- ATP + Ala-Ala + UDP-N-acetylmuramoyl-L-alanyl-D-gamma-glutamyl-meso-2-6-diaminopimelate => ADP + Phosphate + H+ + UDP-N-acetylmuramoyl-L-alanyl-D-glutamyl-6-carboxy-L-lysyl-D-alanyl- D-alanine in the cytosol. UDP-N-acetylmuramoyl-L-alanyl-D-glutamyl-meso-2,6-diaminoheptanedioate:D-alanyl-D-alanine ligase(ADP-forming) (EC 6.3.2.10, 6.3.2.15), no gene assigned.

Subsystem: Lysine biosynthesis